One subsystem of Path2Models BMID000000140505, a genome-scale metabolic model of Escherichia coli (strain B / REL606): 31 reactions and 54 genes.
The model assigns no subsystems; reactions are grouped by the KEGG pathway of their KEGG reaction, so a group may be only a fragment of its pathway. Arrows are two-way because the pipeline did not curate directions.

1. Acetyl-CoA:acetyl-CoA C-acetyltransferase, EC 2.3.1.16, 2.3.1.9
   CoA + acetoacetyl-CoA(4-) <-> 2 acetyl-CoA(4-)  (intracellular)
   Genes: ECB_02151 or ECB_02692
   KEGG R00238

2. Acetyl-CoA:formate C-acetyltransferase, EC 1.97.1.4, 2.3.1.54
   CoA + pyruvate <-> acetyl-CoA(4-) + formate  (intracellular)
   Genes: ECB_00790 or ECB_00907 or ECB_02981 or ECB_03836 or ECB_00113 or ECB_00114 or ECB_00115 or MetaCyc_GCQD_988_MONOMER or MetaCyc_GCQD_4085_MONOMER
   KEGG R00212

3. Butanoyl-CoA:acetate CoA-transferase, EC 2.8.3.8
   acetyl-CoA(4-) + butyrate <-> butanoyl-CoA + acetate  (intracellular)
   Genes: ECB_02148 or ECB_02149
   KEGG R01179

4. Butanoyl-CoA:oxygen 2-oxidoreductase, EC 1.3.3.6, 1.3.8.1, 1.3.8.7, 1.3.99.-, 1.3.99.2, 1.3.99.3
   H(+) + crotonoyl-CoA(4-) + FADH2 <-> H(+) + butanoyl-CoA + FAD  (intracellular)
   Genes: ECB_00216
   KEGG R01175

5. butanal:NAD+ oxidoreductase (CoA-acylating), EC 1.2.1.10, 1.2.1.57
   H(+) + NADH(2-) + butanoyl-CoA <-> butanal + CoA + NAD(+)  (intracellular)
   Genes: ECB_00305 or ECB_01215
   KEGG R01172

6. R03544, EC 1.1.1.-
   H(+) + NADH(2-) + butanal <-> butan-1-ol + NAD(+)  (intracellular)
   KEGG R03544

7. (S)-3-Hydroxybutanoyl-CoA:NAD+ oxidoreductase, EC 1.1.1.157, 1.1.1.211, 1.1.1.35
   H(+) + NADH(2-) + acetoacetyl-CoA(4-) <-> (S)-3-hydroxybutanoyl-CoA(4-) + NAD(+)  (intracellular)
   Genes: ECB_02265 or ECB_03737
   KEGG R01975

8. (S)-3-Hydroxybutanoyl-CoA hydro-lyase, EC 4.2.1.-, 4.2.1.116, 4.2.1.17, 4.2.1.55
   H2O + crotonoyl-CoA(4-) <-> (S)-3-hydroxybutanoyl-CoA(4-)  (intracellular)
   Genes: ECB_02265 or ECB_03737
   KEGG R03026

9. (S)-3-Hydroxybutanoyl-CoA 3-epimerase, EC 5.1.2.3
   (R)-3-hydroxybutanoyl-CoA(4-) <-> (S)-3-hydroxybutanoyl-CoA(4-)  (intracellular)
   Genes: ECB_02265 or ECB_03737
   KEGG R03276

10. (S)-3-Hydroxybutanoyl-CoA:NADP+ oxidoreductase, EC 1.1.1.157, 1.1.1.35
   H(+) + acetoacetyl-CoA(4-) + NADPH <-> (S)-3-hydroxybutanoyl-CoA(4-) + NADP(+)  (intracellular)
   Genes: ECB_02265 or ECB_03737
   KEGG R01976

11. Succinate-semialdehyde:NADP+ oxidoreductase, EC 1.2.1.16, 1.2.1.79
   2 H(+) + succinate(2-) + NADPH <-> 4-oxobutanoate + H2O + NADP(+)  (intracellular)
   Genes: ECB_02517 or MetaCyc_GCQD_2734_MONOMER
   KEGG R00714

12. Succinate-semialdehyde:NAD+ oxidoreductase, EC 1.2.1.16, 1.2.1.24
   2 H(+) + NADH(2-) + succinate(2-) <-> 4-oxobutanoate + H2O + NAD(+)  (intracellular)
   Genes: ECB_02517 or MetaCyc_GCQD_1680_MONOMER
   KEGG R00713

13. (R)-Malate:NAD+ oxidoreductase (decarboxylating), EC 1.1.1.83
   (R)-malate(2-) + NAD(+) <-> NADH(2-) + CO(2) + pyruvate  (intracellular)
   Genes: ECB_01770
   KEGG R00215

14. L-glutamate 1-carboxy-lyase (4-aminobutanoate-forming), EC 4.1.1.15, 4.1.1.19
   H(+) + L-glutamate <-> CO(2) + 4-aminobutanoate  (intracellular)
   Genes: ECB_01451 or ECB_03365 or MetaCyc_GCQD_1651_MONOMER or MetaCyc_GCQD_3599_MONOMER
   KEGG R00261

15. 4-aminobutanoate:2-oxoglutarate aminotransferase, EC 2.6.1.19
   4-oxobutanoate + L-glutamate <-> 4-aminobutanoate + 2-oxoglutarate  (intracellular)
   Genes: ECB_01279 or ECB_02518 or MetaCyc_GCQD_1479_MONOMER or MetaCyc_GCQD_2735_MONOMER
   KEGG R01648

16. 4-aminobutyrate transaminase (pyruvate dependent), EC 2.6.1.-, 2.6.1.96
   4-oxobutanoate + L-alanine zwitterion <-> 4-aminobutanoate + pyruvate  (intracellular)
   Genes: ECB_01279 or ECB_02518
   KEGG R10178

17. pyruvate:pyruvate acetaldehydetransferase (decarboxylating), EC 2.2.1.6, 4.1.3.18
   H(+) + 2 pyruvate <-> CO(2) + 2-acetyllactate  (intracellular)
   Genes: ECB_00079 or ECB_00080 or ECB_03554 or ECB_03555 or ECB_03646 or ECB_03647 or MetaCyc_GCQD_3789_MONOMER or MetaCyc_GCQD_3788_MONOMER or MetaCyc_GCQD_258_MONOMER or MetaCyc_GCQD_257_MONOMER or MetaCyc_GCQD_3886_MONOMER or MetaCyc_GCQD_3887_MONOMER
   KEGG R00006, R00226

18. pyruvate:ferredoxin 2-oxidoreductase (CoA-acetylating), EC 1.2.7.-, 1.2.7.1
   H(+) + CO(2) + reduced ferredoxin + acetyl-CoA(4-) <-> CoA + oxidized ferredoxin + pyruvate  (intracellular)
   Genes: ECB_00113 or ECB_00114 or ECB_00115 or ECB_00790 or ECB_00907 or ECB_02981 or ECB_03836 or ECB_01349 or MetaCyc_GCQD_1549_MONOMER
   KEGG R01196

19. Glutaconyl-1-CoA carboxy-lyase, EC 1.3.8.6, 4.1.1.70
   H(+) + trans-glutaconyl-CoA <-> CO(2) + crotonoyl-CoA(4-)  (intracellular)
   KEGG R03028

20. Butanoyl-CoA:(acceptor) 2,3-oxidoreductase, EC 1.3.1.44, 1.3.8.1, 1.3.99.2
   H(+) + NADH(2-) + crotonoyl-CoA(4-) <-> butanoyl-CoA + NAD(+)  (intracellular)
   Genes: ECB_00216
   KEGG R01171

21. Butanoate:CoA ligase (AMP-forming), EC 6.2.1.2, 6.2.1.30
   diphosphate(3-) + AMP + butanoyl-CoA <-> CoA + ATP + butyrate  (intracellular)
   Genes: ECB_02148 or ECB_02149
   KEGG R01176

22. ATP:butanoate 1-phosphotransferase, EC 2.7.2.7
   ATP + butyrate <-> butanoyl phosphate(2-) + ADP  (intracellular)
   KEGG R01688

23. butanoyl-CoA:phosphate butanoyltransferase, EC 2.3.1.19
   CoA + butanoyl phosphate(2-) <-> butanoyl-CoA + phosphate  (intracellular)
   KEGG R01174

24. 4-Hydroxybutanoate:NAD+ oxidoreductase, EC 1.1.1.61
   H(+) + NADH(2-) + 4-oxobutanoate <-> 4-hydroxybutyrate + NAD(+)  (intracellular)
   Genes: MetaCyc_GCQD_4016_MONOMER
   KEGG R01644

25. (R,R)-Butane-2,3-diol:NAD+ oxidoreductase, EC 1.1.1.4
   H(+) + NADH(2-) + (R)-acetoin <-> (R,R)-butane-2,3-diol + NAD(+)  (intracellular)
   KEGG R02946

26. (S,S)-butane-2,3-diol:NAD+ oxidoreductase, EC 1.1.1.4, 1.1.1.76
   H(+) + NADH(2-) + (S)-acetoin <-> (S,S)-butane-2,3-diol + NAD(+)  (intracellular)
   KEGG R03707

27. (R)-Acetoin:NAD+ oxidoreductase, EC 1.1.1.303, 1.1.1.4, 1.1.1.5
   H(+) + NADH(2-) + butane-2,3-dione <-> (R)-acetoin + NAD(+)  (intracellular)
   KEGG R02855

28. Acetoin:NAD+ oxidoreductase, EC 1.1.1.304
   H(+) + NADH(2-) + butane-2,3-dione <-> (S)-acetoin + NAD(+)  (intracellular)
   KEGG R09078

29. (3R)-3-Hydroxybutanoyl-CoA hydro-lyase, EC 1.1.1.36, 4.2.1.55
   H2O + crotonoyl-CoA(4-) <-> (R)-3-hydroxybutanoyl-CoA(4-)  (intracellular)
   Genes: MetaCyc_GCQD_218_MONOMER
   KEGG R03027

30. Succinate:ubiquinone oxidoreductase, EC 1.3.5.1
   succinate(2-) + Ubiquinone <-> Ubiquinol + fumarate(2-)  (intracellular)
   Genes: ECB_00681 or ECB_00682 or ECB_00683 or ECB_00684 or ECB_04023 or ECB_04024 or ECB_04025 or ECB_04026
   KEGG R02164

31. R03937, EC 4.2.1.-
   4 H(+) + H2O + trans-glutaconyl-CoA <-> 3 H(+) + 2-Hydroxyglutaryl-CoA  (intracellular)
   KEGG R03937

Genes: ECB_00216, ECB_02265, ECB_03737, ECB_02151, ECB_02692, ECB_02517, MetaCyc_GCQD_1680_MONOMER, MetaCyc_GCQD_2734_MONOMER, ECB_01279, ECB_02518, MetaCyc_GCQD_1479_MONOMER, MetaCyc_GCQD_2735_MONOMER, ECB_01451, ECB_03365, MetaCyc_GCQD_1651_MONOMER, MetaCyc_GCQD_3599_MONOMER, ECB_00079, ECB_00080, ECB_03554, ECB_03555, ECB_03646, ECB_03647, MetaCyc_GCQD_3789_MONOMER, MetaCyc_GCQD_3788_MONOMER, MetaCyc_GCQD_258_MONOMER, MetaCyc_GCQD_257_MONOMER, MetaCyc_GCQD_3886_MONOMER, MetaCyc_GCQD_3887_MONOMER, ECB_00790, ECB_00907, ECB_02981, ECB_03836, ECB_00113, ECB_00114, ECB_00115, MetaCyc_GCQD_988_MONOMER, MetaCyc_GCQD_4085_MONOMER, ECB_00305, ECB_01215, ECB_02148, ECB_02149, ECB_01770, ECB_01349, MetaCyc_GCQD_1549_MONOMER, ECB_00681, ECB_00682, ECB_00683, ECB_00684, ECB_04023, ECB_04024, ECB_04025, ECB_04026, MetaCyc_GCQD_218_MONOMER, MetaCyc_GCQD_4016_MONOMER

Subsystem: Butanoate metabolism